AGORA2 Enterococcus faecalis 79 3: Citric acid cycle
Organism: Enterococcus faecalis 79 3
4 reactions and 6 genes.

reaction | equation | compartment | EC | gene rule | PMID
Citrate Lyase | Citrate -> Acetate + Oxaloacetate | cytosol | 4.1.3.6 | WM7_RS04015 or WM7_RS04010 or WM7_RS04020 | -
Malate Dehydrogenase | L-malate + NAD+ <-> H+ + NADH + Oxaloacetate | cytosol | 1.1.1.299, 1.1.1.37 | 1169283.3.1041_38.peg or 1169283.3.290_38.peg | -
fumarate reductase | Fumarate + Ubiquinol-8 -> Ubiquinone-8 + Succinate | cytosol | 1.3.99.1 | - | -
succinate dehydrogenase | FAD + Succinate <-> FADH2 + Fumarate | cytosol | 1.3.5.2 | WM7_RS17885 | -

Genes: WM7_RS04015, WM7_RS04010, WM7_RS04020, 1169283.3.1041_38.peg, 1169283.3.290_38.peg, WM7_RS17885